# Cardiolipin Biosynthesis CL(8:0/16:0/a-17:0/21:0) (SMP0234504)

Organism: Homo sapiens
Category: Metabolite Pathway / Metabolic

## Summary
Cardiolipin (CL) is an important component of the inner mitochondrial membrane where it constitutes about 20% of the total lipid composition. It is essential for the optimal function of numerous enzymes that are involved in mitochondrial energy metabolism (Wikipedia). Cardiolipin biosynthesis occurs mainly in the mitochondria, but there also exists an alternative synthesis route for CDP-diacylglycerol that takes place in the endoplasmic reticulum. This second route may supplement this pathway. All membrane-localized enzymes are coloured dark green in the image. First, dihydroxyacetone phosphate (or glycerone phosphate) from glycolysis is used by the cytosolic enzyme glycerol-3-phosphate dehydrogenase [NAD(+)] to synthesize sn-glycerol 3-phosphate. Second, the mitochondrial outer membrane enzyme glycerol-3-phosphate acyltransferase esterifies an acyl-group to the sn-1 position of sn-glycerol 3-phosphate to form 1-acyl-sn-glycerol 3-phosphate (lysophosphatidic acid or LPA). Third, the enzyme 1-acyl-sn-glycerol-3-phosphate acyltransferase converts LPA into phosphatidic acid (PA or 1,2-diacyl-sn-glycerol 3-phosphate) by esterifying an acyl-group to the sn-2 position of the glycerol backbone. PA is then transferred to the inner mitochondrial membrane to continue cardiolipin synthesis. Fourth, magnesium-dependent phosphatidate cytidylyltransferase catalyzes the conversion of PA into CDP-diacylglycerol. Fifth, CDP-diacylglycerol--glycerol-3-phosphate 3-phosphatidyltransferase synthesizes phosphatidylglycerophosphate (PGP). Sixth, phosphatidylglycerophosphatase and protein-tyrosine phosphatase dephosphorylates PGP to form phosphatidylglycerol (PG). Last, cardiolipin synthase catalyzes the synthesis of cardiolipin by transferring a phosphatidyl group from a second CDP-diacylglycerol to PG. It requires a divalent metal cation cofactor.

## Proteins
Glycerol-3-phosphate dehydrogenase [NAD(+)], cytoplasmic (GPD1, P21695); 1-Acyl-sn-glycerol-3-phosphate acyltransferase epsilon (AGPAT5, Q9NUQ2); Phosphatidate cytidylyltransferase 2 (CDS2, O95674); CDP-diacylglycerol--glycerol-3-phosphate 3-phosphatidyltransferase, mitochondrial (PGS1, Q32NB8); Phosphatidylglycerophosphatase and protein-tyrosine phosphatase 1 (PTPMT1, Q8WUK0); Cardiolipin synthase (CRLS1, Q9UJA2); Glycerol-3-phosphate acyltransferase

## Genes in the diagram
GPAM

## Metabolites
Coenzyme A; Cytidine monophosphate; Cytidine triphosphate; Dihydroxyacetone phosphate; Glycerol 3-phosphate; Hydrogen Ion; LysoPA(8:0/0:0); NAD; NADH; Octanoyl-CoA; PA(8:0/16:0); PG(16:0/16:0); Phosphate; Pyrophosphate; Water

## Reactions among these elements
1. Dihydroxyacetone phosphate + NADH => Glycerol 3-phosphate + NAD; enzyme: Glycerol-3-phosphate dehydrogenase [NAD(+)], cytoplasmic (GPD1)
2. Octanoyl-CoA + Glycerol 3-phosphate => Coenzyme A + LysoPA(8:0/0:0); enzyme: Glycerol-3-phosphate acyltransferase (GPAM)

## References
PMID 16678169, PMID 21173190, PMID 22409430, PMID 18238778, PMID 16460752, PMID 24549054, PMID 7772607, PMID 14702039, PMID 17974005